3-chlorotoluene degradation II in an organism or community that the file does not name
Subsystem of SRR22360839_bin.5 (ParkinsonLab/Chicken_microbiome), a genome-scale metabolic model of an organism or community that the file does not name. It holds 6 reactions and 1 gene.

1. 4-hydroxybenzaldehyde:NAD+ oxidoreductase (rxn00957_c0), EC 1.2.1.28
   H2O + NAD + p-Hydroxybenzaldehyde ⇌ 2 H+ + NADH + 4-Hydroxybenzoate  (cytosol)
   Genes: k141_16491_4654_3221
   KEGG R01293; MetaNetX MNXR105209

2. Benzaldehyde:NAD+ oxidoreductase (rxn01032_c0), EC 1.2.1.28
   H2O + NAD + Benzaldehyde ⇌ 2 H+ + NADH + Benzoate  (cytosol)
   Genes: k141_16491_4654_3221
   KEGG R01419, R01486; MetaNetX MNXR96365

3. p-Methylbenzaldehyde:NADP+ oxidoreductase (rxn03601_c0), EC 1.2.1.28
   H2O + NADP + p-Tolualdehyde ⇌ 2 H+ + NADPH + Toluate  (cytosol)
   Genes: k141_16491_4654_3221
   KEGG R05289; MetaNetX MNXR109459

4. rxn03934 (rxn03934_c0), EC 1.2.1.28
   H2O + NADP + o-Tolualdehyde ⇌ 2 H+ + NADPH + o-Toluate  (cytosol)
   Genes: k141_16491_4654_3221
   KEGG R05663; MetaNetX MNXR109745

5. rxn03935 (rxn03935_c0), EC 1.2.1.28
   H2O + NADP + m-Tolualdehyde ⇌ 2 H+ + NADPH + m-toluate  (cytosol)
   Genes: k141_16491_4654_3221
   KEGG R05664; MetaNetX MNXR109746

6. 3-hydroxybenzaldehyde:NAD+ oxidoreductase (rxn07482_c0), EC 1.2.1.28
   H2O + NAD + 3-Hydroxybenzaldehyde ⇌ 2 H+ + NADH + 3-Hydroxybenzoate  (cytosol)
   Genes: k141_16491_4654_3221
   KEGG R07667; MetaNetX MNXR111262